Amino Acid Metabolism in an organism or community that the file does not name
Subsystem of iABA974 (AzizBenA/iABA974_SoF1_GEM), a genome-scale metabolic model of an organism or community that the file does not name. It holds 7 reactions and 4 genes.
The model file names no subsystems; reactions are grouped by the subsystem or pathway that their identifiers have in BiGG, VMH, KEGG or MetaCyc, so a group may be only a fragment of its pathway.

1. (S)-2-Acetolactate pyruvate-lyase (carboxylating) (ACLS_b), EC 2.2.1.6
   (S)-2-Acetolactate + Thiamine diphosphate <=> Hydroxy ethyl Thiamin diphosphate + Pyruvate  (cytosol)
   Genes: AAFOLC_07030

2. Homocitrate synthase (HCITS)
   Acetyl-CoA + 2-Oxoglutarate + H2O + 2 H+ => CoA + 2 Hydroxybutane 1 2 4 tricarboxylate C7H7O7  (cytosol)
   Genes: AAFOLC_06685

3. L-Aspartate 2-oxoglutarate aminotransferase (LASP2OA)
   L-Arogenate + Oxaloacetate <=> L-Aspartate + Prephenate + H+  (cytosol)

4. Phospho-threonine phosphatase (PTHRP)
   H2O + L-Threonine O-3-phosphate <=> Phosphate + L-Threonine  (cytosol)

5. PUTA3, EC 1.2.1.88, 1.5.1.12
   L-Glutamate 5-semialdehyde + H2O + NAD+ => L-Glutamate + 2 H+ + NADH  (cytosol)
   Genes: AAFOLC_16295

6. Ornithine transacetylase (ORNTAC), EC 2.3.1.35
   N2-Acetyl-L-ornithine + L-Glutamate <=> N-Acetyl-L-glutamate + Ornithine  (cytosol)
   Genes: AAFOLC_20205

7. Phenylpyruvate oxidation chemical (PHPYROX)
   O2 + Phenylpyruvate <=> Benzaldehyde + H+ + Oxalate  (cytosol)

Genes: AAFOLC_07030, AAFOLC_06685, AAFOLC_20205, AAFOLC_16295